Lactobacillus sp. 66c (Tjmoutinho/Lactobacillus): Pantothenate and CoA biosynthesis
Organism: Lactobacillus equicursoris 66c
10 reactions and 5 genes.
The model file names no subsystems; reactions are grouped by the subsystem or pathway that their identifiers have in BiGG, VMH, KEGG or MetaCyc, so a group may be only a fragment of its pathway.

reaction | equation | compartment | EC | gene rule | PMID
rxn12510_c: ATP:pantothenate 4'-phosphotransferase | ATP + PAN <=> ADP + H+ + 4-phosphopantothenate | cytosol | 2.7.1.33 | 872326_._3_._peg_._1252 or 872326_._3_._peg_._1252 | -
rxn09177_c: (R)-4'-Phosphopantothenate:L-cysteine ligase | CTP + L-Cysteine + 4-phosphopantothenate => PPi + CMP + 2 H+ + (R)-4'-Phosphopantothenoyl-L-cysteine | cytosol | 6.3.2.5 | 872326_._3_._peg_._481 | -
rxn03047_c: ATP:pantothenate 4'-phosphotransferase | ATP + N-Pantothenoylcysteine <=> ADP + H+ + (R)-4'-Phosphopantothenoyl-L-cysteine | cytosol | 2.7.1.33 | 872326_._3_._peg_._1252 | -
rxn02341_c: N-[(R)-4'-Phosphopantothenoyl]-L-cysteine carboxy-lyase | H+ + (R)-4'-Phosphopantothenoyl-L-cysteine => CO2 + Phosphopantetheine | cytosol | 4.1.1.36 | 872326_._3_._peg_._481 and 872326_._3_._peg_._481 | -
rxn02175_c: ATP:pantetheine-4'-phosphate adenylyltransferase | ATP + Phosphopantetheine <=> PPi + Dephospho-CoA | cytosol | 2.7.7.3 | 872326_._3_._peg_._1709 | -
rxn00100_c: ATP:dephospho-CoA 3'-phosphotransferase | ATP + Dephospho-CoA => ADP + CoA + H+ | cytosol | 2.7.1.24 | 872326_._3_._peg_._1439 | -
rxn02128_c: ATP:pantothenate 4'-phosphotransferase | ATP + Pantetheine <=> ADP + H+ + Phosphopantetheine | cytosol | 2.7.1.33, 2.7.1.34 | 872326_._3_._peg_._1252 | -
rxn12512_c: (R)-4'-Phosphopantothenate:L-cysteine ligase | ATP + L-Cysteine + 4-phosphopantothenate => PPi + AMP + 2 H+ + (R)-4'-Phosphopantothenoyl-L-cysteine | cytosol | 6.3.2.5, 6.3.2.51 | 872326_._3_._peg_._481 | -
rxn00912_c: 5,10-Methylenetetrahydrofolate:3-methyl-2-oxobutanoate hydroxymethyltransferase | H2O + 3-Methyl-2-oxobutanoate + 5-10-Methylenetetrahydrofolate <=> Tetrahydrofolate + 2-Dehydropantoate | cytosol | 2.1.2.11 | 872326_._3_._peg_._1378 | -
rxn06023_c: CoA:apo-[acyl-carrier-protein] pantetheinephosphotransferase | CoA + apo-ACP => Adenosine 3-5-bisphosphate + ACP | cytosol | 2.7.8.-, 2.7.8.7 | - | -

Genes: 872326_._3_._peg_._481, 872326_._3_._peg_._1439, 872326_._3_._peg_._1709, 872326_._3_._peg_._1252, 872326_._3_._peg_._1378